Fischerella-sp-NIES-3754 (paromita98/RECONSTRUCTION-OF-GENOME-SCALE-METABOLIC-MODEL): 2,5-xylenol and 3,5-xylenol degradation
Organism: an organism or community that the file does not name
12 reactions and 4 genes.

1. 4-Hydroxybenzaldehyde:NADP+ oxidoreductase, EC 1.2.1.7
   H2O + NADP + p-Hydroxybenzaldehyde <-> 2 H+ + NADPH + 4-Hydroxybenzoate  (cytosol)
   Genes: NZ_AP017305_1_1502109_1500820

2. benzaldehyde:NADP+ oxidoreductase, EC 1.2.1.7
   H2O + NADP + Benzaldehyde <-> 2 H+ + NADPH + Benzoate  (cytosol)
   Genes: NZ_AP017305_1_1502109_1500820

3. Phenylethylalcohol:NAD+ oxidoreductase, EC 1.1.1.1
   NAD + 2-phenylethanol <-> H+ + NADH + alpha-Tolualdehyde  (cytosol)

4. Gentisate:oxygen 1,2-oxidoreductase (decyclizing), EC 1.13.11.4
   O2 + Gentisate -> H+ + Maleylpyruvate  (cytosol)

5. (R)-2-Methylmalate hydro-lyase, EC 4.2.1.35
   D-Citramalate <-> H2O + Citraconate  (cytosol)
   Genes: NZ_AP017305_1_4737220_4735820

6. 4-Hydroxyphenylethanol:NAD+ oxidoreductase, EC 1.1.1.1
   NAD + Tyrosol <-> H+ + NADH + 4-Hydroxyphenylacetaldehyde  (cytosol)

7. p-Methylbenzaldehyde:NADP+ oxidoreductase, EC 1.2.1.7
   H2O + NADP + p-Tolualdehyde <-> 2 H+ + NADPH + Toluate  (cytosol)
   Genes: NZ_AP017305_1_109127_107763 or NZ_AP017305_1_1502109_1500820 or NZ_AP017305_1_5547762_5546326

8. Benzaldehyde dehydrogenase, EC 1.2.1.7
   H2O + NAD + p-Tolualdehyde <-> 2 H+ + NADH + Toluate  (cytosol)
   Genes: NZ_AP017305_1_1502109_1500820

9. rxn03934, EC 1.2.1.7
   H2O + NADP + o-Tolualdehyde <-> 2 H+ + NADPH + o-Toluate  (cytosol)
   Genes: NZ_AP017305_1_109127_107763 or NZ_AP017305_1_1502109_1500820 or NZ_AP017305_1_5547762_5546326

10. rxn03935, EC 1.2.1.7
   H2O + NADP + m-Tolualdehyde <-> 2 H+ + NADPH + m-toluate  (cytosol)
   Genes: NZ_AP017305_1_109127_107763 or NZ_AP017305_1_1502109_1500820 or NZ_AP017305_1_5547762_5546326

11. Benzaldehyde dehydrogenase, EC 1.2.1.7
   H2O + NAD + m-Tolualdehyde <-> 2 H+ + NADH + m-toluate  (cytosol)
   Genes: NZ_AP017305_1_1502109_1500820

12. 3-hydroxybenzaldehyde:NADP+ oxidoreductase, EC 1.2.1.7
   H2O + NADP + 3-Hydroxybenzaldehyde <-> 2 H+ + NADPH + 3-Hydroxybenzoate  (cytosol)
   Genes: NZ_AP017305_1_1502109_1500820

Genes: NZ_AP017305_1_1502109_1500820, NZ_AP017305_1_4737220_4735820, NZ_AP017305_1_109127_107763, NZ_AP017305_1_5547762_5546326